Cardiolipin Biosynthesis CL(14:1(11Z)/14:1(11Z)/15:0/25:1(11Z)) (SMP0008506, PW009364)

Organism: Saccharomyces cerevisiae
Category: Metabolite Pathway / Metabolic

Summary
The biosynthesis of cardiolipin (CL) begins in the endoplasmic reticulum. Glycerone phosphate interacts with an NADPH resulting in the release of NADP and glycerol 3-phosphate. Glycerol 3-phosphate reacts with glycerol-3-phosphate O-acyltransferase resulting in the release of 1-acyl-sn-glycerol 3-phosphate (lysophosphatidic acid or LysoPA). The resulting compound reacts with an acyl-CoA via lysophosphatidate acyltransferase, resulting in the release of a phosphatidic acid (PA or 1,2-diacyl-sn-glycerol 3-phosphate). Phosphatidic acid is transported to the mitochondrial outer membrane. Once in, it gets transported into the mitochondrial inner membrane. The phosphatidic acid reacts with cytidine triphosphate through a phosphatidate cytidyltransferase resulting in the release of a CDP-diacylglycerol (CDP-DG). The resulting compound reacts with a glycerol 3-phosphate through a CDP-diacylglycerol-glycerol-3-phosphate 3-phosphatidyltransferase resulting in the release of cytidine monophosphate and phosphatidylglycerophosphate (PGP). PGP reacts with phosphatidylglycerophosphatase GEP4 resulting in the release of phosphatidylglycerol (PG). PG reacts with a CDP-DG through a cardiolipin synthase resulting in the release of CL and cytidine monophosphate. Cardiolipin remodelling begins with the removal of an acyl chain to form 1-monolysocardiolipin (1-MLCL) via the lipase Cld1p. This is followed by the enzyme Taz1p transferring an acyl chain from a phospholipid (e.g. phosphatidylcholine) to reform cardiolipin.

Proteins
Glycerol-3-phosphate O-acyltransferase 2 (GPT2, P36148); Glycerol-3-phosphate O-acyltransferase 1 (SCT1, P32784); acyl-CoA:lyso-phospholipid acyltransferase (ALE1, Q08548); Probable 1-acyl-sn-glycerol-3-phosphate acyltransferase (SLC1, P33333); Lipase 4 (TGL4, P36165); Lysophosphatidic acid:oleoyl-CoA acyltransferase 1 (LOA1, Q06508); Lipase 5 (TGL5, Q12043); CDP-diacylglycerol--glycerol-3-phosphate 3-phosphatidyltransferase (PGS1, P25578); Phosphatidate cytidylyltransferase, mitochondrial (TAM41, P53230); Phosphatidylglycerophosphatase GEP4, mitochondrial (GEP4, P38812); Protein UPS1, mitochondrial (UPS1, Q05776); Mitochondrial distribution and morphology protein 34 (MDM34, P53083); Phosphatidate cytidylyltransferase (CDS1, P38221); Mitochondrial distribution and morphology protein 35 (MDM35, O60200); Maintenance of mitochondrial morphology protein 1 (MMM1, P41800); Mitochondrial distribution and morphology protein 10 (MDM10, P18409); Mitochondrial distribution and morphology protein 12 (MDM12, Q92328); Cardiolipin synthase (CMP-forming) (CRD1, Q07560); lipase Cldp1 (CENPK1137D_3078, N1P9W4); transacylase Taz1p (CENPK1137D_1833, N1NWI7)

Metabolites
(2E)-Hexadecenoyl-CoA; 1-MLCL(0:0/16:0/16:0/16:0); 1-palmitoylglycerol 3-phosphate; 2-MLCL(16:0/16:0/16:0/0:0); CDP-DG(14:1(11Z)/14:1(11Z)); CDP-DG(15:0/25:1(11Z)); CL(14:1(11Z)/14:1(11Z)/15:0/25:1(11Z)); Coenzyme A; Cytidine monophosphate; Cytidine triphosphate; Glycerol 3-phosphate; Glycerone phosphate; Hydrogen Ion; NADP; NADPH; PA(14:1(11Z)/14:1(11Z)); PG(16:0/16:0); PGP(16:0/16:0); Palmityl-CoA; Phosphate; Pyrophosphate; Water

Steps
1. Hydrogen Ion + Glycerone phosphate + NADPH => NADP + Glycerol 3-phosphate
2. (2E)-Hexadecenoyl-CoA + Glycerol 3-phosphate => Coenzyme A + 1-palmitoylglycerol 3-phosphate; catalyst: Glycerol-3-phosphate O-acyltransferase (GPT2, SCT1)
3. Palmityl-CoA + 1-palmitoylglycerol 3-phosphate => Coenzyme A + PA(14:1(11Z)/14:1(11Z)); catalyst: oleoyl-CoA: lysophosphatidate acyltransferase (LOA1, ALE1, TGL4, SLC1, TGL5)
4. Transport: PA(14:1(11Z)/14:1(11Z)) [Mitochondrial Outer Membrane] => PA(14:1(11Z)/14:1(11Z)) [Inner Membrane]; transporter: Ups1/Mdm35p heterodimer (UPS1, MDM35)
5. Transport: PA(14:1(11Z)/14:1(11Z)) [Endoplasmic Reticulum] => PA(14:1(11Z)/14:1(11Z)) [Mitochondrial Outer Membrane]; transporter: ERMES COMPLEX (MMM1, MDM12, MDM10, MDM34)
6. Cytidine triphosphate + PA(14:1(11Z)/14:1(11Z)) + Hydrogen Ion => Pyrophosphate + CDP-DG(14:1(11Z)/14:1(11Z)); catalyst: Phosphatidate cytidylyltransferase (CDS1, TAM41); EC 2.7.7.41
7. CDP-DG(14:1(11Z)/14:1(11Z)) + Glycerol 3-phosphate => Cytidine monophosphate + PGP(16:0/16:0) + Hydrogen Ion; catalyst: CDP-diacylglycerol--glycerol-3-phosphate 3-phosphatidyltransferase (PGS1); EC 2.7.8.5
8. Water + PGP(16:0/16:0) => PG(16:0/16:0) + Phosphate; catalyst: Phosphatidylglycerophosphatase GEP4, mitochondrial (GEP4); EC 3.1.3.27
9. PG(16:0/16:0) + CDP-DG(15:0/25:1(11Z)) => Cytidine monophosphate + CL(14:1(11Z)/14:1(11Z)/15:0/25:1(11Z)) + Hydrogen Ion; catalyst: Cardiolipin synthase (CMP-forming) (CRD1); EC 2.7.8.41
10. CL(14:1(11Z)/14:1(11Z)/15:0/25:1(11Z)) => CL(14:1(11Z)/14:1(11Z)/15:0/25:1(11Z)) (the change is not specified)
11. CL(14:1(11Z)/14:1(11Z)/15:0/25:1(11Z)) => 1-MLCL(0:0/16:0/16:0/16:0); catalyst: lipase Cldp1 (CENPK1137D_3078)
12. 1-MLCL(0:0/16:0/16:0/16:0) => 2-MLCL(16:0/16:0/16:0/0:0)
13. 2-MLCL(16:0/16:0/16:0/0:0) => 2-MLCL(16:0/16:0/16:0/0:0) (the change is not specified)
14. 2-MLCL(16:0/16:0/16:0/0:0) => CL(14:1(11Z)/14:1(11Z)/15:0/25:1(11Z)); catalyst: transacylase Taz1p (CENPK1137D_1833)

References
PMID 8196651, PMID 7961476, PMID 15210723, PMID 7476212, PMID 8789261, PMID 9169874, PMID 11544256, PMID 8196765, PMID 24374639, PMID 7608137, PMID 1332308, PMID 8972579, PMID 8203164